Pathway: Metabolic pathways - Brevundimonas subvibrioides (part 3 of 8)
KEGG pathway bsb01100
Organism: Brevundimonas subvibrioides (Prokaryotes > Bacteria > Alphaproteobacteria > Brevundimonas)
Genes are placed on KEGG's reference pathway by orthology. The organism may not use every step.

Spirilloxanthin biosynthesis, bacteria, lycopene => spirilloxanthin (module M01039, complete in this genome):
Step 3: 3,4-Dehydrorhodopin <=> Anhydrorhodovibrin. 3,4-Dehydrorhodopin + S-Adenosyl-L-methionine <=> Anhydrorhodovibrin + S-Adenosyl-L-homocysteine (R07521, EC 2.1.1.210). Catalysed by demethylspheroidene O-methyltransferase: Bresu_3047.
Step 4: Anhydrorhodovibrin <=> Rhodovibrin. Anhydrorhodovibrin + H2O <=> Rhodovibrin (R07522, EC 4.2.1.131). Catalysed by carotenoid 1,2-hydratase: Bresu_3049.
Step 5: Rhodovibrin <=> Hydroxyspirilloxanthin (R07523, EC 1.3.99.27). Catalysed by 1-hydroxycarotenoid 3,4-desaturase: Bresu_3048.
Step 6: Hydroxyspirilloxanthin <=> Spirilloxanthin. Hydroxyspirilloxanthin + S-Adenosyl-L-methionine <=> Spirilloxanthin + S-Adenosyl-L-homocysteine (R07524, EC 2.1.1.210). Catalysed by demethylspheroidene O-methyltransferase: Bresu_3047.

Ornithine biosynthesis, glutamate => ornithine (module M00028, complete in this genome):
Step 1: L-Glutamate <=> N-Acetyl-L-glutamate. Acetyl-CoA + L-Glutamate <=> CoA + N-Acetyl-L-glutamate (R00259, EC 2.3.1.1). Catalysed by glutamate N-acetyltransferase / amino-acid N-acetyltransferase: Bresu_0022.
Step 2: N-Acetyl-L-glutamate <=> N-Acetyl-L-glutamate 5-phosphate. ATP + N-Acetyl-L-glutamate <=> ADP + N-Acetyl-L-glutamate 5-phosphate (R02649, EC 2.7.2.8). Catalysed by acetylglutamate kinase: Bresu_3293.
Step 3: N-Acetyl-L-glutamate 5-phosphate <=> N-Acetyl-L-glutamate 5-semialdehyde. N-Acetyl-L-glutamate 5-semialdehyde + Orthophosphate + NADP+ <=> N-Acetyl-L-glutamate 5-phosphate + NADPH + H+ (R03443, EC 1.2.1.38). Catalysed by N-acetyl-gamma-glutamyl-phosphate reductase: Bresu_1906.
Step 4: N-Acetyl-L-glutamate 5-semialdehyde <=> N-Acetylornithine. N-Acetylornithine + 2-Oxoglutarate <=> N-Acetyl-L-glutamate 5-semialdehyde + L-Glutamate (R02283, EC 2.6.1.11). Catalysed by acetylornithine/N-succinyldiaminopimelate aminotransferase: Bresu_3325.
Step 5: N-Acetylornithine <=> L-Ornithine. N-Acetylornithine + L-Glutamate <=> L-Ornithine + N-Acetyl-L-glutamate (R02282, EC 2.3.1.35). Catalysed by glutamate N-acetyltransferase / amino-acid N-acetyltransferase: Bresu_0022.

Guanine ribonucleotide biosynthesis, IMP => GDP,GTP (module M00050, complete in this genome):
Step 1: IMP <=> Xanthosine 5'-phosphate. IMP + NAD+ + H2O <=> Xanthosine 5'-phosphate + NADH + H+ (R01130, EC 1.1.1.205). Catalysed by IMP dehydrogenase: Bresu_1634.
Step 2: Xanthosine 5'-phosphate <=> GMP. ATP + Xanthosine 5'-phosphate + Ammonia <=> AMP + Diphosphate + GMP (R01230, EC 6.3.5.2). Catalysed by GMP synthase (glutamine-hydrolysing): Bresu_1639. Alternatively: ATP + Xanthosine 5'-phosphate + L-Glutamine + H2O <=> AMP + Diphosphate + GMP + L-Glutamate (R01231, EC 6.3.5.2). Catalysed by GMP synthase (glutamine-hydrolysing): Bresu_1639.
Step 3: GMP <=> GDP. ATP + GMP <=> ADP + GDP (R00332, EC 2.7.4.8). Catalysed by guanylate kinase: Bresu_2589.
Step 4: GDP <=> GTP. ATP + GDP <=> ADP + GTP (R00330, EC 2.7.4.6). Catalysed by nucleoside-diphosphate kinase: Bresu_2221.

Pyrimidine ribonucleotide biosynthesis, UMP => UDP/UTP,CDP/CTP (module M00052, complete in this genome):
Step 1: UMP <=> UDP. ATP + UMP <=> ADP + UDP (R00158, EC 2.7.4.22). Catalysed by uridylate kinase: Bresu_2497.
Step 2: UDP <=> UTP. ATP + UDP <=> ADP + UTP (R00156, EC 2.7.4.6). Catalysed by nucleoside-diphosphate kinase: Bresu_2221.
Step 3: UTP <=> CTP. ATP + UTP + Ammonia <=> ADP + Orthophosphate + CTP (R00571, EC 6.3.4.2). Catalysed by CTP synthase: Bresu_2135. Alternatively: ATP + UTP + L-Glutamine + H2O <=> ADP + Orthophosphate + CTP + L-Glutamate (R00573, EC 6.3.4.2). Catalysed by CTP synthase: Bresu_2135.
Step 4: CTP <=> CDP. ATP + CDP <=> ADP + CTP (R00570, EC 2.7.4.6). Catalysed by nucleoside-diphosphate kinase: Bresu_2221.

NAD biosynthesis, aspartate => quinolinate => NAD (module M00115, complete in this genome):
Step 1: L-Aspartate <=> Iminoaspartate. L-Aspartate + Oxygen <=> Iminoaspartate + Hydrogen peroxide (R00481, EC 1.4.3.16). Catalysed by L-aspartate oxidase: Bresu_0966.
Step 2: Iminoaspartate <=> Quinolinate. Quinolinate + 2 H2O + Orthophosphate <=> Iminoaspartate + Glycerone phosphate (R04292, EC 2.5.1.72). Catalysed by quinolinate synthase: Bresu_0964.
Step 3: Quinolinate <=> Nicotinate D-ribonucleotide. Nicotinate D-ribonucleotide + Diphosphate + CO2 <=> Quinolinate + 5-Phospho-alpha-D-ribose 1-diphosphate (R03348, EC 2.4.2.19). Catalysed by nicotinate-nucleotide pyrophosphorylase (carboxylating): Bresu_0967.
Step 4: Nicotinate D-ribonucleotide <=> Deamino-NAD+. ATP + Nicotinate D-ribonucleotide <=> Diphosphate + Deamino-NAD+ (R03005, EC 2.7.7.18). Catalysed by nicotinate-nucleotide adenylyltransferase: Bresu_0143.
Step 5: Deamino-NAD+ <=> NAD+. ATP + Deamino-NAD+ + L-Glutamine + H2O <=> AMP + Diphosphate + NAD+ + L-Glutamate (R00257, EC 6.3.5.1). Catalysed by NAD+ synthase (glutamine-hydrolysing): Bresu_0326.

Pantothenate biosynthesis, valine/L-aspartate => pantothenate (module M00119, complete in this genome):
Step 1: L-Valine <=> 3-Methyl-2-oxobutanoic acid. Reaction R01214 (Bresu_2823), as in step 5 of module M00019.
Step 2: 3-Methyl-2-oxobutanoic acid <=> 2-Dehydropantoate. 5,10-Methylenetetrahydrofolate + 3-Methyl-2-oxobutanoic acid + H2O <=> Tetrahydrofolate + 2-Dehydropantoate (R01226, EC 2.1.2.11). Catalysed by 3-methyl-2-oxobutanoate hydroxymethyltransferase: Bresu_2538.
Step 3: 2-Dehydropantoate <=> (R)-Pantoate. (R)-Pantoate + NADP+ <=> 2-Dehydropantoate + NADPH + H+ (R02472, EC 1.1.1.169). Catalysed by 2-dehydropantoate 2-reductase: Bresu_2767.
Step 4: New starting compound: L-Aspartate <=> beta-Alanine. L-Aspartate <=> beta-Alanine + CO2 (R00489, EC 4.1.1.11). Catalysed by aspartate 1-decarboxylase: Bresu_2790.
Step 5: (R)-Pantoate + beta-Alanine <=> Pantothenate. ATP + (R)-Pantoate + beta-Alanine <=> AMP + Diphosphate + Pantothenate (R02473, EC 6.3.2.1). Catalysed by pantoate--beta-alanine ligase: Bresu_1576.

Pentose phosphate pathway, non-oxidative phase, fructose-6P => ribose-5P (module M00007, complete in this genome):
Step 1: D-Fructose 6-phosphate + D-Glyceraldehyde 3-phosphate <=> D-Erythrose 4-phosphate + D-Xylulose 5-phosphate (R01067, EC 2.2.1.1). Catalysed by transketolase: Bresu_1291.
Step 2: D-Erythrose 4-phosphate + D-Fructose 6-phosphate <=> Sedoheptulose 7-phosphate + D-Glyceraldehyde 3-phosphate. Sedoheptulose 7-phosphate + D-Glyceraldehyde 3-phosphate <=> D-Erythrose 4-phosphate + D-Fructose 6-phosphate (R08575, EC 2.2.1.2). Catalysed by transaldolase: Bresu_0558.
Step 3: Sedoheptulose 7-phosphate + D-Glyceraldehyde 3-phosphate <=> D-Ribose 5-phosphate + D-Xylulose 5-phosphate (R01641, EC 2.2.1.1). Catalysed by transketolase: Bresu_1291.
Step 4: D-Xylulose 5-phosphate <=> D-Ribulose 5-phosphate. D-Ribulose 5-phosphate <=> D-Xylulose 5-phosphate (R01529, EC 5.1.3.1). Catalysed by ribulose-phosphate 3-epimerase: Bresu_0282.
Step 5: D-Ribulose 5-phosphate <=> D-Ribose 5-phosphate. D-Ribose 5-phosphate <=> D-Ribulose 5-phosphate (R01056, EC 5.3.1.6). Catalysed by ribose 5-phosphate isomerase A: Bresu_1569.

Coenzyme A biosynthesis, pantothenate => CoA (module M00120, complete in this genome):
Step 1: Pantothenate <=> D-4'-Phosphopantothenate. ATP + Pantothenate <=> ADP + D-4'-Phosphopantothenate (R03018, EC 2.7.1.33). Catalysed by type III pantothenate kinase: Bresu_1954.
Step 2: D-4'-Phosphopantothenate <=> (R)-4'-Phosphopantothenoyl-L-cysteine. CTP + D-4'-Phosphopantothenate + L-Cysteine <=> CMP + Diphosphate + (R)-4'-Phosphopantothenoyl-L-cysteine (R04231, EC 6.3.2.5). Catalysed by phosphopantothenoylcysteine decarboxylase / phosphopantothenate---cysteine ligase: Bresu_0227.
Step 3: (R)-4'-Phosphopantothenoyl-L-cysteine <=> Pantetheine 4'-phosphate. (R)-4'-Phosphopantothenoyl-L-cysteine <=> Pantetheine 4'-phosphate + CO2 (R03269, EC 4.1.1.36). Catalysed by phosphopantothenoylcysteine decarboxylase / phosphopantothenate---cysteine ligase: Bresu_0227.
Step 4: Pantetheine 4'-phosphate <=> Dephospho-CoA. ATP + Pantetheine 4'-phosphate <=> Diphosphate + Dephospho-CoA (R03035, EC 2.7.7.3). Catalysed by pantetheine-phosphate adenylyltransferase: Bresu_1333.
Step 5: Dephospho-CoA <=> CoA. ATP + Dephospho-CoA <=> ADP + CoA (R00130, EC 2.7.1.24). Catalysed by dephospho-CoA kinase: Bresu_0358.

Biotin biosynthesis, pimeloyl-ACP/CoA => biotin (module M00123, complete in this genome):
Step 1: Pimeloyl-[acyl-carrier protein] <=> 8-Amino-7-oxononanoate. Pimeloyl-[acyl-carrier protein] + L-Alanine <=> 8-Amino-7-oxononanoate + Acyl-carrier protein + CO2 (R10124, EC 2.3.1.47). Catalysed by 8-amino-7-oxononanoate synthase: Bresu_2822.
Step 2: New starting compound: Pimeloyl-CoA <=> 8-Amino-7-oxononanoate. Pimeloyl-CoA + L-Alanine <=> 8-Amino-7-oxononanoate + CoA + CO2 (R03210, EC 2.3.1.47). Catalysed by 8-amino-7-oxononanoate synthase: Bresu_2822.
Step 3: 8-Amino-7-oxononanoate <=> 7,8-Diaminononanoate. S-Adenosyl-L-methionine + 8-Amino-7-oxononanoate <=> S-Adenosyl-4-methylthio-2-oxobutanoate + 7,8-Diaminononanoate (R03231, EC 2.6.1.62). Catalysed by adenosylmethionine---8-amino-7-oxononanoate aminotransferase: Bresu_2820.
Step 4: 7,8-Diaminononanoate <=> Dethiobiotin. ATP + 7,8-Diaminononanoate + CO2 <=> ADP + Orthophosphate + Dethiobiotin (R03182, EC 6.3.3.3). Catalysed by dethiobiotin synthetase: Bresu_2821.
Step 5: Dethiobiotin <=> Biotin. Dethiobiotin + Sulfur donor + 2 S-Adenosyl-L-methionine + 2 e- + 2 H+ <=> Biotin + 2 L-Methionine + 2 5'-Deoxyadenosine (R01078, EC 2.8.1.6). Catalysed by biotin synthase: Bresu_0036.

Molybdenum cofactor biosynthesis, GTP => molybdenum cofactor (module M00880, complete in this genome):
Step 1: GTP <=> (8S)-3',8-Cyclo-7,8-dihydroguanosine 5'-triphosphate. GTP + S-Adenosyl-L-methionine + Reduced acceptor <=> (8S)-3',8-Cyclo-7,8-dihydroguanosine 5'-triphosphate + 5'-Deoxyadenosine + L-Methionine + Acceptor (R09394, EC 4.1.99.22). Catalysed by GTP 3',8-cyclase: Bresu_0111.
Step 2: (8S)-3',8-Cyclo-7,8-dihydroguanosine 5'-triphosphate <=> Precursor Z. (8S)-3',8-Cyclo-7,8-dihydroguanosine 5'-triphosphate + H2O <=> Precursor Z + Diphosphate (R11372, EC 4.6.1.17). Catalysed by cyclic pyranopterin monophosphate synthase: Bresu_0107.
Step 3: Precursor Z <=> Molybdopterin. Precursor Z + 2 Thiocarboxy-[sulfur-carrier protein] <=> Molybdopterin + 2 Sulfur-carrier protein (R09395, EC 2.8.1.12). Catalysed by molybdopterin synthase catalytic subunit: Bresu_0109.
Step 4: Molybdopterin <=> Adenylated molybdopterin. ATP + Molybdopterin <=> Diphosphate + Adenylated molybdopterin (R09726, EC 2.7.7.75). Catalysed by molybdopterin adenylyltransferase: Bresu_0108.
Step 5: Adenylated molybdopterin <=> Molybdoenzyme molybdenum cofactor. Adenylated molybdopterin + Molybdate <=> Molybdoenzyme molybdenum cofactor + AMP + H2O (R09735, EC 2.10.1.1). Catalysed by molybdopterin molybdotransferase: Bresu_0106.

Methionine degradation (module M00035, complete in this genome):
Step 1: L-Methionine <=> S-Adenosyl-L-methionine. Orthophosphate + Diphosphate + S-Adenosyl-L-methionine <=> ATP + L-Methionine + H2O (R00177, EC 2.5.1.6). Catalysed by S-adenosylmethionine synthetase: Bresu_0389.
Step 2: S-Adenosyl-L-methionine <=> S-Adenosyl-L-homocysteine. S-Adenosyl-L-methionine + DNA cytosine <=> S-Adenosyl-L-homocysteine + 5-Methylcytosine in DNA (R04858, EC 2.1.1.37). Catalysed by DNA (cytosine-5)-methyltransferase 1: Bresu_0174, Bresu_2033.
Step 3: S-Adenosyl-L-homocysteine <=> L-Homocysteine. S-Adenosyl-L-homocysteine + H2O <=> Adenosine + L-Homocysteine (R00192, EC 3.13.2.1). Catalysed by adenosylhomocysteinase: Bresu_0035.
Step 4: L-Serine + L-Homocysteine <=> L-Cystathionine. L-Serine + L-Homocysteine <=> L-Cystathionine + H2O (R01290, EC 4.2.1.22). Catalysed by cystathionine beta-synthase: Bresu_1606.

Adenine ribonucleotide biosynthesis, IMP => ADP,ATP (module M00049, complete in this genome):
Step 1: IMP <=> N6-(1,2-Dicarboxyethyl)-AMP. GTP + IMP + L-Aspartate <=> GDP + Orthophosphate + N6-(1,2-Dicarboxyethyl)-AMP (R01135, EC 6.3.4.4). Catalysed by adenylosuccinate synthase: Bresu_1275.
Step 2: N6-(1,2-Dicarboxyethyl)-AMP <=> AMP. N6-(1,2-Dicarboxyethyl)-AMP <=> Fumarate + AMP (R01083, EC 4.3.2.2). Catalysed by adenylosuccinate lyase: Bresu_1319.
Step 3: AMP <=> ADP. ATP + AMP <=> 2 ADP (R00127, EC 2.7.4.3). Catalysed by adenylate kinase: Bresu_1528.
Step 4: ADP <=> ATP. ATP + NDP <=> ADP + Nucleoside triphosphate (R00331, EC 2.7.4.6). Catalysed by nucleoside-diphosphate kinase: Bresu_2221.

C1-unit interconversion, prokaryotes (module M00140, complete in this genome):
Step 1: Tetrahydrofolate <=> 5,10-Methylenetetrahydrofolate. 5,10-Methylenetetrahydrofolate + Glycine + H2O <=> Tetrahydrofolate + L-Serine (R00945, EC 2.1.2.1). Catalysed by glycine hydroxymethyltransferase: Bresu_1883.
Step 2: 5,10-Methylenetetrahydrofolate <=> 5,10-Methenyltetrahydrofolate. 5,10-Methylenetetrahydrofolate + NADP+ <=> 5,10-Methenyltetrahydrofolate + NADPH (R01220, EC 1.5.1.5). Catalysed by methylenetetrahydrofolate dehydrogenase (NADP+) / methenyltetrahydrofolate cyclohydrolase: Bresu_2131, Bresu_2282.
Step 3: 5,10-Methenyltetrahydrofolate <=> 10-Formyltetrahydrofolate. 5,10-Methenyltetrahydrofolate + H2O <=> 10-Formyltetrahydrofolate + H+ (R01655, EC 3.5.4.9). Catalysed by methylenetetrahydrofolate dehydrogenase (NADP+) / methenyltetrahydrofolate cyclohydrolase: Bresu_2131, Bresu_2282.
Step 4: 10-Formyltetrahydrofolate <=> Tetrahydrofolate. Tetrahydrofolate + Formate + ATP <=> ADP + Orthophosphate + 10-Formyltetrahydrofolate (R00943, EC 6.3.4.3). Catalysed by formate--tetrahydrofolate ligase: Bresu_2588.

Entner-Doudoroff pathway, glucose-6P => glyceraldehyde-3P + pyruvate (module M00008, complete in this genome):
Step 1: beta-D-Glucose 6-phosphate <=> D-Glucono-1,5-lactone 6-phosphate. beta-D-Glucose 6-phosphate + NADP+ <=> D-Glucono-1,5-lactone 6-phosphate + NADPH + H+ (R02736, EC 1.1.1.363, 1.1.1.49). Catalysed by glucose-6-phosphate 1-dehydrogenase: Bresu_1037.
Step 2: D-Glucono-1,5-lactone 6-phosphate <=> 6-Phospho-D-gluconate. D-Glucono-1,5-lactone 6-phosphate + H2O <=> 6-Phospho-D-gluconate (R02035, EC 3.1.1.31). Catalysed by 6-phosphogluconolactonase: Bresu_1036.
Step 3: 6-Phospho-D-gluconate <=> 2-Dehydro-3-deoxy-6-phospho-D-gluconate. 6-Phospho-D-gluconate <=> 2-Dehydro-3-deoxy-6-phospho-D-gluconate + H2O (R02036, EC 4.2.1.12). Catalysed by phosphogluconate dehydratase: Bresu_1035.
Step 4: 2-Dehydro-3-deoxy-6-phospho-D-gluconate <=> D-Glyceraldehyde 3-phosphate + Pyruvate (R05605, EC 4.1.2.14). Catalysed by 2-dehydro-3-deoxyphosphogluconate aldolase / (4S)-4-hydroxy-2-oxoglutarate aldolase: Bresu_0855.

Assimilatory sulfate reduction, sulfate => H2S (module M00176, complete in this genome):
Step 1: Sulfate <=> Adenylyl sulfate. ATP + Sulfate <=> Diphosphate + Adenylyl sulfate (R00529, EC 2.7.7.4). Catalysed by bifunctional enzyme CysN/CysC: Bresu_1492; sulfate adenylyltransferase subunit 2: Bresu_1493.
Step 2: Adenylyl sulfate <=> 3'-Phosphoadenylyl sulfate. ATP + Adenylyl sulfate <=> ADP + 3'-Phosphoadenylyl sulfate (R00509, EC 2.7.1.25). Catalysed by bifunctional enzyme CysN/CysC: Bresu_1492.
Step 3: 3'-Phosphoadenylyl sulfate <=> Sulfite. Thioredoxin + 3'-Phosphoadenylyl sulfate <=> Thioredoxin disulfide + Sulfite + Adenosine 3',5'-bisphosphate (R02021, EC 1.8.4.8). Catalysed by phosphoadenosine phosphosulfate reductase: Bresu_1498.
Step 4: Sulfite <=> Hydrogen sulfide. Hydrogen sulfide + 3 NADP+ + 3 H2O <=> Sulfite + 3 NADPH + 3 H+ (R00858, EC 1.8.1.2). Catalysed by sulfite reductase (NADPH) flavoprotein alpha-component: Bresu_1127; sulfite reductase (NADPH) hemoprotein beta-component: Bresu_1497.

Glycine cleavage system (module M00621, complete in this genome):
Step 1: Glycine + Lipoylprotein <=> [Protein]-S8-aminomethyldihydrolipoyllysine + CO2 (R03425, EC 1.4.4.2). Catalysed by glycine cleavage system P protein (glycine dehydrogenase) subunit 1: Bresu_2716; glycine cleavage system P protein (glycine dehydrogenase) subunit 2: Bresu_2715.
Step 2: [Protein]-S8-aminomethyldihydrolipoyllysine + Tetrahydrofolate <=> Dihydrolipoylprotein + 5,10-Methylenetetrahydrofolate + Ammonia (R04125, EC 2.1.2.10). Catalysed by glycine cleavage system T protein (aminomethyltransferase): Bresu_2718.
Step 3: Dihydrolipoylprotein <=> Lipoylprotein. Dihydrolipoylprotein + NAD+ <=> Lipoylprotein + NADH + H+ (R03815, EC 1.8.1.4). Catalysed by dihydrolipoyl dehydrogenase: Bresu_0552, Bresu_1988, Bresu_3327.
Step 4: From the substrate of step 2: Glycine + Tetrahydrofolate <=> Ammonia + 5,10-Methylenetetrahydrofolate. Glycine + Tetrahydrofolate + NAD+ <=> 5,10-Methylenetetrahydrofolate + Ammonia + CO2 + NADH + H+ (R01221, EC 1.4.1.27). Catalysed by glycine cleavage system P protein (glycine dehydrogenase) subunit 1: Bresu_2716; glycine cleavage system P protein (glycine dehydrogenase) subunit 2: Bresu_2715; dihydrolipoyl dehydrogenase: Bresu_0552, Bresu_1988, Bresu_3327; glycine cleavage system T protein (aminomethyltransferase): Bresu_2718; glycine cleavage system H protein: Bresu_2717.

Leucine biosynthesis, 2-oxoisovalerate => 2-oxoisocaproate (module M00432, complete in this genome):
Step 1: 3-Methyl-2-oxobutanoic acid + Acetyl-CoA <=> alpha-Isopropylmalate. alpha-Isopropylmalate + CoA <=> Acetyl-CoA + 3-Methyl-2-oxobutanoic acid + H2O (R01213, EC 2.3.3.13). Catalysed by 2-isopropylmalate synthase: Bresu_3089.
Step 2: alpha-Isopropylmalate => (2R,3S)-3-Isopropylmalate. alpha-Isopropylmalate <=> 2-Isopropylmaleate + H2O (R03968, EC 4.2.1.33). Catalysed by 3-isopropylmalate/(R)-2-methylmalate dehydratase large subunit: Bresu_3088; 3-isopropylmalate/(R)-2-methylmalate dehydratase small subunit: Bresu_3087. Then: (2R,3S)-3-Isopropylmalate <=> 2-Isopropylmaleate + H2O (R04001, EC 4.2.1.33). Catalysed by 3-isopropylmalate/(R)-2-methylmalate dehydratase large subunit: Bresu_3088; 3-isopropylmalate/(R)-2-methylmalate dehydratase small subunit: Bresu_3087.
Step 3: (2R,3S)-3-Isopropylmalate <=> 4-Methyl-2-oxopentanoate. (2R,3S)-3-Isopropylmalate + NAD+ <=> (2S)-2-Isopropyl-3-oxosuccinate + NADH + H+ (R04426, EC 1.1.1.85). Catalysed by 3-isopropylmalate dehydrogenase: Bresu_3086. Then: 4-Methyl-2-oxopentanoate + CO2 <=> (2S)-2-Isopropyl-3-oxosuccinate (R01652). Non-enzymatic.

Fatty acid biosynthesis, initiation (module M00082, complete in this genome):
Step 1: Acetyl-CoA <=> Malonyl-CoA. ATP + Acetyl-CoA + HCO3- <=> ADP + Orthophosphate + Malonyl-CoA (R00742, EC 6.4.1.2). Catalysed by acetyl-CoA carboxylase, biotin carboxylase subunit: Bresu_2203; acetyl-CoA carboxylase carboxyl transferase subunit alpha: Bresu_2393; acetyl-CoA carboxylase carboxyl transferase subunit beta: Bresu_3220; acetyl-CoA carboxylase biotin carboxyl carrier protein: Bresu_2202.
Step 2: Malonyl-CoA <=> Malonyl-[acyl-carrier protein]. Malonyl-CoA + Acyl-carrier protein <=> CoA + Malonyl-[acyl-carrier protein] (R01626, EC 2.3.1.39). Catalysed by [acyl-carrier-protein] S-malonyltransferase: Bresu_2596.
Step 3: From the substrate of step 1: Acetyl-CoA <=> Acetyl-[acyl-carrier protein]. Reaction R01624. No gene is listed for this step.
Step 4: Acetyl-[acyl-carrier protein] + Malonyl-[acyl-carrier protein] <=> Acetoacetyl-[acp]. Reaction R04355 (Bresu_0580, Bresu_2592), as in step 1 of module M00083.
Alternative to steps 3-4: Acetyl-CoA + Malonyl-[acyl-carrier protein] <=> Acetoacetyl-[acp]. Acetyl-CoA + Malonyl-[acyl-carrier protein] <=> Acetoacetyl-[acp] + CoA + CO2 (R10707, EC 2.3.1.180). Catalysed by 3-oxoacyl-[acyl-carrier-protein] synthase III: Bresu_1897, Bresu_3023.

dTDP-L-Rha biosynthesis, Glc-1P => dTDP-L-Rha (module M00793, complete in this genome):
Step 1: D-Glucose 1-phosphate <=> dTDP-glucose. dTTP + D-Glucose 1-phosphate <=> Diphosphate + dTDP-glucose (R02328, EC 2.7.7.24). Catalysed by glucose-1-phosphate thymidylyltransferase: Bresu_1151.
Step 2: dTDP-glucose <=> dTDP-4-oxo-6-deoxy-D-glucose. dTDP-glucose <=> dTDP-4-oxo-6-deoxy-D-glucose + H2O (R06513, EC 4.2.1.46). Catalysed by dTDP-glucose 4,6-dehydratase: Bresu_1159.
Step 3: dTDP-4-oxo-6-deoxy-D-glucose <=> dTDP-4-dehydro-beta-L-rhamnose (R06514, EC 5.1.3.13). Catalysed by dTDP-4-dehydrorhamnose 3,5-epimerase: Bresu_1160.
Step 4: dTDP-4-dehydro-beta-L-rhamnose <=> dTDP-L-rhamnose. dTDP-L-rhamnose + NADP+ <=> dTDP-4-dehydro-beta-L-rhamnose + NADPH + H+ (R02777, EC 1.1.1.133). Catalysed by dTDP-4-dehydrorhamnose reductase: Bresu_1150.

Lipoic acid biosynthesis, plants and bacteria, octanoyl-ACP => dihydrolipoyl-E2/H (module M00881, complete in this genome):
Step 1: Octanoyl-[acp] <=> [Lipoyl-carrier protein E2]-N6-octanoyl-L-lysine. Octanoyl-[acp] + Lipoyl-carrier protein E2 <=> [Lipoyl-carrier protein E2]-N6-octanoyl-L-lysine + Acyl-carrier protein (R12427, EC 2.3.1.181). Catalysed by lipoyl(octanoyl) transferase: Bresu_2395.
Step 2: [Lipoyl-carrier protein E2]-N6-octanoyl-L-lysine <=> Enzyme N6-(dihydrolipoyl)lysine. [Lipoyl-carrier protein E2]-N6-octanoyl-L-lysine + [Fe-S] cluster scaffold protein carrying a [4Fe-4S]2+ cluster + 2 S-Adenosyl-L-methionine + 2 Reduced [2Fe-2S] ferredoxin + 8 H+ <=> Enzyme N6-(dihydrolipoyl)lysine + [Fe-S] cluster scaffold protein + 2 Hydrogen sulfide + 4 Fe2+ + 2 L-Methionine + 2 5'-Deoxyadenosine + 2 Oxidized [2Fe-2S] ferredoxin (R12423, EC 2.8.1.8). Catalysed by lipoyl synthase: Bresu_2363.
Step 3: From the substrate of step 1: Octanoyl-[acp] <=> [Glycine cleavage system H]-N6-octanoyl-L-lysine. Octanoyl-[acp] + Glycine cleavage system H <=> [Glycine cleavage system H]-N6-octanoyl-L-lysine + Acyl-carrier protein (R12428, EC 2.3.1.181). Catalysed by lipoyl(octanoyl) transferase: Bresu_2395.
Step 4: [Glycine cleavage system H]-N6-octanoyl-L-lysine <=> Dihydrolipoylprotein. [Glycine cleavage system H]-N6-octanoyl-L-lysine + [Fe-S] cluster scaffold protein carrying a [4Fe-4S]2+ cluster + 2 S-Adenosyl-L-methionine + 2 Reduced [2Fe-2S] ferredoxin + 8 H+ <=> Dihydrolipoylprotein + [Fe-S] cluster scaffold protein + 2 Hydrogen sulfide + 4 Fe2+ + 2 L-Methionine + 2 5'-Deoxyadenosine + 2 Oxidized [2Fe-2S] ferredoxin (R12424, EC 2.8.1.8). Catalysed by lipoyl synthase: Bresu_2363.

Astaxanthin biosynthesis, beta-carotene => astaxanthin (module M01044, complete in this genome):
Step 1: beta-Carotene <=> Echinenone. beta-Carotene + 2 Reduced acceptor + 2 Oxygen <=> Echinenone + 2 Acceptor + 3 H2O (R05345, EC 1.14.99.63). Catalysed by beta-carotene/zeaxanthin 4-ketolase: Bresu_2277.
Step 2: Echinenone <=> Canthaxanthin. Echinenone + 2 Reduced acceptor + 2 Oxygen <=> Canthaxanthin + 2 Acceptor + 3 H2O (R07563, EC 1.14.99.63). Catalysed by beta-carotene/zeaxanthin 4-ketolase: Bresu_2277.
Step 3: Canthaxanthin <=> Phoenicoxanthin. Canthaxanthin + 2 Reduced ferredoxin + H+ + Oxygen <=> Phoenicoxanthin + 2 Oxidized ferredoxin + H2O (R07568, EC 1.14.15.24). Catalysed by beta-carotene 3-hydroxylase: Bresu_2276.
Step 4: Phoenicoxanthin <=> Astaxanthin. Phoenicoxanthin + 2 Reduced ferredoxin + H+ + Oxygen <=> Astaxanthin + 2 Oxidized ferredoxin + H2O (R07572, EC 1.14.15.24). Catalysed by beta-carotene 3-hydroxylase: Bresu_2276.

Zeaxanthin biosynthesis, lycopene => beta-carotene => zeaxanthin (module M01045, complete in this genome):
Step 1: Lycopene <=> gamma-Carotene (R05341, EC 5.5.1.19). Catalysed by lycopene beta-cyclase: Bresu_2280.
Step 2: gamma-Carotene <=> beta-Carotene (R03824, EC 5.5.1.19). Catalysed by lycopene beta-cyclase: Bresu_2280.
Step 3: beta-Carotene => beta-Cryptoxanthin. beta-Carotene + 2 Reduced ferredoxin + H+ + Oxygen <=> beta-Cryptoxanthin + 2 Oxidized ferredoxin + H2O (R07558, EC 1.14.15.24). Catalysed by beta-carotene 3-hydroxylase: Bresu_2276.
Step 4: beta-Cryptoxanthin => Zeaxanthin. beta-Cryptoxanthin + 2 Reduced ferredoxin + H+ + Oxygen <=> Zeaxanthin + 2 Oxidized ferredoxin + H2O (R07559, EC 1.14.15.24). Catalysed by beta-carotene 3-hydroxylase: Bresu_2276.

Proline biosynthesis, glutamate => proline (module M00015, complete in this genome):
Step 1: L-Glutamate <=> L-Glutamyl 5-phosphate. ATP + L-Glutamate <=> ADP + L-Glutamyl 5-phosphate (R00239, EC 2.7.2.11). Catalysed by glutamate 5-kinase: Bresu_0899.
Step 2: L-Glutamyl 5-phosphate <=> L-Glutamate 5-semialdehyde. L-Glutamate 5-semialdehyde + Orthophosphate + NADP+ <=> L-Glutamyl 5-phosphate + NADPH + H+ (R03313, EC 1.2.1.41). Catalysed by glutamate-5-semialdehyde dehydrogenase: Bresu_0898.
Step 3: L-Glutamate 5-semialdehyde <=> (S)-1-Pyrroline-5-carboxylate. L-Glutamate 5-semialdehyde <=> (S)-1-Pyrroline-5-carboxylate + H2O (R03314). Non-enzymatic.
Step 4: (S)-1-Pyrroline-5-carboxylate <=> L-Proline. L-Proline + NADP+ <=> (S)-1-Pyrroline-5-carboxylate + NADPH + H+ (R01251, EC 1.5.1.2). Catalysed by pyrroline-5-carboxylate reductase: Bresu_2827.

Propanoyl-CoA metabolism, propanoyl-CoA => succinyl-CoA (module M00741, complete in this genome):
Step 1: Propanoyl-CoA <=> (S)-Methylmalonyl-CoA. ATP + Propanoyl-CoA + HCO3- <=> ADP + Orthophosphate + (S)-Methylmalonyl-CoA (R01859, EC 6.4.1.3). Catalysed by propionyl-CoA carboxylase alpha subunit: Bresu_2252; propionyl-CoA carboxylase beta subunit: Bresu_1468.
Step 2: (S)-Methylmalonyl-CoA <=> (R)-Methylmalonyl-CoA. (R)-Methylmalonyl-CoA <=> (S)-Methylmalonyl-CoA (R02765, EC 5.1.99.1). Catalysed by methylmalonyl-CoA/ethylmalonyl-CoA epimerase: Bresu_1957.
Step 3: (R)-Methylmalonyl-CoA <=> Succinyl-CoA (R00833, EC 5.4.99.2). Catalysed by methylmalonyl-CoA mutase: Bresu_3161, Bresu_3162.

UDP-Glc biosynthesis, Glc => UDP-Glc (module M00549, complete in this genome):
Step 1: alpha-D-Glucose <=> alpha-D-Glucose 6-phosphate. ATP + alpha-D-Glucose <=> ADP + alpha-D-Glucose 6-phosphate (R01786, EC 2.7.1.2). Catalysed by glucokinase: Bresu_1034.
Step 2: alpha-D-Glucose 6-phosphate <=> D-Glucose 1-phosphate. D-Glucose 1-phosphate <=> alpha-D-Glucose 6-phosphate (R00959, EC 5.4.2.2). Catalysed by phosphomannomutase / phosphoglucomutase: Bresu_0273.
Step 3: D-Glucose 1-phosphate <=> UDP-glucose. UTP + D-Glucose 1-phosphate <=> Diphosphate + UDP-glucose (R00289, EC 2.7.7.9). Catalysed by UTP--glucose-1-phosphate uridylyltransferase: Bresu_0486.

Arginine biosynthesis, ornithine => arginine (module M00844, complete in this genome):
Step 1: Carbamoyl phosphate + L-Ornithine <=> L-Citrulline. Carbamoyl phosphate + L-Ornithine <=> Orthophosphate + L-Citrulline (R01398, EC 2.1.3.3). Catalysed by ornithine carbamoyltransferase: Bresu_3323.
Step 2: L-Citrulline + L-Aspartate <=> N-(L-Arginino)succinate. ATP + L-Citrulline + L-Aspartate <=> AMP + Diphosphate + N-(L-Arginino)succinate (R01954, EC 6.3.4.5). Catalysed by argininosuccinate synthase: Bresu_0460.
Step 3: N-(L-Arginino)succinate <=> L-Arginine + Fumarate. N-(L-Arginino)succinate <=> Fumarate + L-Arginine (R01086, EC 4.3.2.1). Catalysed by argininosuccinate lyase: Bresu_0616.

GDP-Man biosynthesis, Fru-6P => GDP-Man (module M01000, complete in this genome):
Step 1: D-Fructose 6-phosphate <=> D-Mannose 6-phosphate. D-Mannose 6-phosphate <=> D-Fructose 6-phosphate (R00772, EC 5.3.1.8). Catalysed by mannose-1-phosphate guanylyltransferase / mannose-6-phosphate isomerase: Bresu_3272.
Step 2: D-Mannose 6-phosphate <=> D-Mannose 1-phosphate (R01818, EC 5.4.2.8). Catalysed by phosphomannomutase / phosphoglucomutase: Bresu_0273.
Step 3: D-Mannose 1-phosphate <=> GDP-mannose. GTP + D-Mannose 1-phosphate <=> Diphosphate + GDP-mannose (R00885, EC 2.7.7.13). Catalysed by mannose-1-phosphate guanylyltransferase / mannose-6-phosphate isomerase: Bresu_3272.

GDP-D-Rha biosynthesis, GDP-Man => GDP-D-Rha (module M01018, complete in this genome):
Step 1: GDP-mannose <=> GDP-4-dehydro-6-deoxy-D-mannose. GDP-mannose <=> GDP-4-dehydro-6-deoxy-D-mannose + H2O (R00888, EC 4.2.1.47). Catalysed by GDPmannose 4,6-dehydratase: Bresu_3278.
Step 2: GDP-4-dehydro-6-deoxy-D-mannose <=> GDP-6-deoxy-D-mannose. GDP-6-deoxy-D-mannose + NAD+ <=> GDP-4-dehydro-6-deoxy-D-mannose + NADH + H+ (R03397, EC 1.1.1.281). Catalysed by GDP-4-dehydro-6-deoxy-D-mannose reductase: Bresu_3279. Alternatively: GDP-6-deoxy-D-mannose + NADP+ <=> GDP-4-dehydro-6-deoxy-D-mannose + NADPH + H+ (R03399, EC 1.1.1.281). Catalysed by GDP-4-dehydro-6-deoxy-D-mannose reductase: Bresu_3279.

Cysteine biosynthesis, serine => cysteine (module M00021, complete in this genome):
Step 1: L-Serine <=> O-Acetyl-L-serine. L-Serine + Acetyl-CoA <=> O-Acetyl-L-serine + CoA (R00586, EC 2.3.1.30). Catalysed by serine O-acetyltransferase: Bresu_1619.
Step 2: O-Acetyl-L-serine + Hydrogen sulfide <=> L-Cysteine. O-Acetyl-L-serine + Hydrogen sulfide <=> L-Cysteine + Acetate (R00897, EC 2.5.1.47). Catalysed by cysteine synthase: Bresu_1204, Bresu_1499.

C10-C20 isoprenoid biosynthesis, bacteria (module M00364, complete in this genome):
Step 1: Dimethylallyl diphosphate + Isopentenyl diphosphate <=> Geranyl diphosphate. Dimethylallyl diphosphate + Isopentenyl diphosphate <=> Diphosphate + Geranyl diphosphate (R01658, EC 2.5.1.1). Catalysed by farnesyl diphosphate synthase: Bresu_2792.
Step 2: Geranyl diphosphate + Isopentenyl diphosphate <=> trans,trans-Farnesyl diphosphate. Geranyl diphosphate + Isopentenyl diphosphate <=> Diphosphate + trans,trans-Farnesyl diphosphate (R02003, EC 2.5.1.10). Catalysed by farnesyl diphosphate synthase: Bresu_2792.
Step 3: trans,trans-Farnesyl diphosphate + Isopentenyl diphosphate <=> Geranylgeranyl diphosphate. Reaction R02061. No gene is listed for this step.

Glutathione biosynthesis, glutamate => glutathione (module M00118, complete in this genome):
Step 1: L-Glutamate <=> gamma-L-Glutamyl-L-cysteine. ATP + L-Glutamate + L-Cysteine <=> ADP + Orthophosphate + gamma-L-Glutamyl-L-cysteine (R00894, EC 6.3.2.2). Catalysed by glutamate---cysteine ligase: Bresu_0826.
Step 2: gamma-L-Glutamyl-L-cysteine <=> Glutathione. ATP + gamma-L-Glutamyl-L-cysteine + Glycine <=> ADP + Orthophosphate + Glutathione (R00497, EC 6.3.2.3). Catalysed by glutathione synthase: Bresu_0515.

CAM (Crassulacean acid metabolism), light (module M00169, complete in this genome):
Step 1: (S)-Malate <=> Pyruvate + CO2. (S)-Malate + NADP+ <=> Pyruvate + CO2 + NADPH + H+ (R00216, EC 1.1.1.40). Catalysed by malate dehydrogenase (oxaloacetate-decarboxylating)(NADP+): Bresu_0511.
Step 2: Pyruvate <=> Phosphoenolpyruvate. ATP + Pyruvate + Orthophosphate <=> AMP + Phosphoenolpyruvate + Diphosphate (R00206, EC 2.7.9.1). Catalysed by pyruvate, orthophosphate dikinase: Bresu_2769.

Proline degradation, proline => glutamate (module M00970, complete in this genome):
Step 1: L-Proline <=> (S)-1-Pyrroline-5-carboxylate. L-Proline + Quinone <=> (S)-1-Pyrroline-5-carboxylate + Hydroquinone (R01253, EC 1.5.5.2). Catalysed by RHH-type transcriptional regulator, proline utilization regulon repressor / proline dehydrogenase / delta 1-pyrroline-5-carboxylate dehydrogenase: Bresu_3244.
Step 2: (S)-1-Pyrroline-5-carboxylate <=> L-Glutamate 5-semialdehyde. L-Glutamate 5-semialdehyde <=> (S)-1-Pyrroline-5-carboxylate + H2O (R03314). Non-enzymatic.
